ABC transporters - Aeromonas sp. ASNIH3
KEGG pathway aea02010
Organism: Aeromonas sp. ASNIH3 (Prokaryotes > Bacteria > other Gammaproteobacteria > Aeromonas)
Projected from a reference pathway through KEGG orthologs, so not all of it need apply to this organism.
Class: Environmental Information Processing > Membrane transport

The ATP-binding cassette (ABC) transporters form one of the largest known protein families, and are widespread in bacteria, archaea, and eukaryotes. They couple ATP hydrolysis to active transport of a wide variety of substrates such as ions, sugars, lipids, sterols, peptides, proteins, and drugs. The structure of a prokaryotic ABC transporter usually consists of three components; typically two integral membrane proteins each having six transmembrane segments, two peripheral proteins that bind and hydrolyze ATP, and a periplasmic (or lipoprotein) substrate-binding protein. Many of the genes for the three components form operons as in fact observed in many bacterial and archaeal genomes. On the other hand, in a typical eukaryotic ABC transporter, the membrane spanning protein and the ATP-binding protein are fused, forming a multi-domain protein with the membrane-spanning domain (MSD) and the nucleotide-binding domain (NBD).

Interactions and regulation (reference wiring, genes placed by orthology):
  Sulfate/Thiosulfate is linked to the complex of C2U39_18865 [cysA] + cysW + cysT + C2U39_14535 [cysP] (relation type not given).
  Orthophosphate is linked to the complex of C2U39_14095 [pstB] + pstA + C2U39_14105 [pstC] + C2U39_16235 [pstS] (relation type not given).
  Nitrate/Nitrite/Cyanate is linked to the complex of C2U39_04915 [nrtC] + C2U39_04910 [nrtB] + C2U39_04905 [nrtA] (relation type not given).
  Taurine is linked to the complex of tauB + C2U39_14745 [tauC] + C2U39_14735 [tauA] (relation type not given).
  L-Arginine is linked to the complex of C2U39_19310 [artP] + C2U39_19300 [artQ] + artM + C2U39_19305 [artI] (relation type not given).
  Thiamine is linked to the complex of thiQ + thiP + C2U39_18075 [thiB] (relation type not given).
  Fe3+ is linked to the complex of C2U39_19325 [afuC] + C2U39_19330 [afuB] + C2U39_19335 [afuA] (relation type not given).
  Molybdate is linked to the complex of C2U39_13225 [modF] + modC + modB + modA (relation type not given).
  L-Amino acid is linked to the complex of C2U39_16170 [aapP] + C2U39_16175 [aapM] + C2U39_16180 [aapQ] + C2U39_16185 [aapJ] (relation type not given).
  Putrescine is linked to the complex of C2U39_20750 [potI] + C2U39_20760 [potG] + C2U39_20085 [potF]/C2U39_20765 [potF]/C2U39_20770 [potF] + C2U39_20755 [potH] (relation type not given).
  L-Arginine/L-Ornithine is linked to the complex of C2U39_07950 [aotP] + C2U39_07960 [aotQ] + C2U39_07965 [aotM] + C2U39_07935 [aotJ]/C2U39_07955 [aotJ] (relation type not given).
  S-Methyl-L-cysteine is linked to the complex of C2U39_22215 [yxeO] + C2U39_22220 [yxeN] + C2U39_22225 [yxeM] (relation type not given).
  Maltose/Maltodextrin is linked to the complex of C2U39_07870 [malK] + C2U39_07865 [malG] + C2U39_07860 [malF] + C2U39_07855 [malE] (relation type not given).
  Betaine/Choline/L-Proline is linked to the complex of C2U39_04990 [proV] + C2U39_04995 [proW] + C2U39_05000 [proX] (relation type not given).
  Galactose oligosaccharide/Cyclomaltodextrin/Maltodextrin is linked to C2U39_07870 [malK] (relation type not given).
  L-Valine/L-Leucine/L-Isoleucine is linked to the complex of livF + livG + livM + C2U39_21595 [livH] + C2U39_21590 [livK] (relation type not given).
  Melibiose/Raffinose/Isomaltotriose is linked to C2U39_02070 [msmE]/C2U39_16935 [msmE] (relation type not given).
  Mannitol/D-Sorbitol is linked to C2U39_07870 [malK] (relation type not given).
  D-Methionine is linked to the complex of metN/C2U39_05630 [metN] + C2U39_05635 [metI]/C2U39_17895 [metI] + metQ/C2U39_05625 [metQ]/C2U39_13205 [metQ] (relation type not given).
  Oligopeptide is linked to the complex of C2U39_08315 [oppF] + oppD + C2U39_08305 [oppC] + C2U39_08300 [oppB] + C2U39_08295 [oppA] group (C2U39_08295 [oppA], C2U39_09765 [oppA], C2U39_14290 [oppA], C2U39_18720 [oppA]) (relation type not given).
  alpha,alpha-Trehalose/Maltose is linked to C2U39_07870 [malK] (relation type not given).
  Phospholipid is linked to the complex of C2U39_02180 [mlaF] + C2U39_02175 [mlaE] + C2U39_02165 [mlaC] + mlaD + C2U39_02160 [mlaB] (relation type not given).
  D-Glucose/D-Mannose is linked to C2U39_21430 [gtsA] (relation type not given).
  Adenosine/Inosine/Uridine is linked to the complex of C2U39_00085 [bmpA] + C2U39_00070 [nupC] + C2U39_00080 [nupA] + C2U39_00075 [nupB] (relation type not given).
  Methyl beta-D-galactoside is linked to the complex of C2U39_20555 [mglA] + C2U39_20550 [mglC] + C2U39_20560 [mglB] (relation type not given).
  AI-2/D-Ribose/D-Xylose is linked to the complex of C2U39_11165 [rbsA] + C2U39_11170 [rbsC] + C2U39_11175 [rbsB] (relation type not given).
  D-Galactofuranose is linked to the complex of C2U39_09995 [ytfQ] + C2U39_09990 [ytfR] + C2U39_09980 [ytfT]/C2U39_09985 [ytfT] (relation type not given).

Genes:
  C2U39_14535: sulfate ABC transporter substrate-binding protein [K02048]
  C2U39_18885: sulfate transporter subunit [K23163]
  cysT (C2U39_18875): sulfate ABC transporter permease subunit CysT [K02046]
  cysW (C2U39_18870): sulfate ABC transporter permease subunit CysW [K02047]
  C2U39_18865: sulfate ABC transporter ATP-binding protein [K02045; EC 7.3.2.3]
  C2U39_04905: nitrate ABC transporter substrate-binding protein [K15576]
  C2U39_04910: ABC transporter permease [K15577]
  C2U39_04915: ABC transporter ATP-binding protein [K15578; EC 7.3.2.4]
  C2U39_14735: taurine ABC transporter substrate-binding protein [K15551]
  C2U39_14745: taurine transporter subunit [K15552]
  tauB (C2U39_14740): taurine transporter ATP-binding subunit [K10831; EC 7.6.2.7]
  modA (C2U39_07510): molybdate ABC transporter substrate-binding protein [K02020]
  modB (C2U39_07515): molybdate ABC transporter permease subunit [K02018]
  modC (C2U39_07520): molybdenum ABC transporter ATP-binding protein [K02017; EC 7.3.2.5]
  C2U39_13225: molybdate ABC transporter ATP-binding protein ModF [K05776]
  C2U39_19335: iron ABC transporter substrate-binding protein [K02012]
  C2U39_19330: iron ABC transporter permease [K02011]
  C2U39_19325: ABC transporter ATP-binding protein [K02010; EC 7.2.2.7]
  C2U39_18075: thiamine ABC transporter substrate binding subunit [K02064]
  thiP (C2U39_18080): thiamine/thiamine pyrophosphate ABC transporter, permease protein [K02063]
  thiQ (C2U39_18085): thiamine ABC transporter ATP-binding protein [K02062; EC 7.6.2.15]
  C2U39_20085: ABC transporter substrate-binding protein [K11073]
  C2U39_20765: polyamine ABC transporter substrate-binding protein [K11073]
  C2U39_20770: polyamine ABC transporter substrate-binding protein [K11073]
  C2U39_20750: putrescine ABC transporter permease PotI [K11074]
  C2U39_20755: putrescine ABC transporter permease [K11075]
  C2U39_20760: polyamine ABC transporter ATP-binding protein [K11076; EC 7.6.2.16]
  C2U39_05000: proline/glycine betaine ABC transporter substrate-binding protein ProX [K02002]
  C2U39_04995: proline/glycine betaine ABC transporter permease ProW [K02001]
  C2U39_04990: proline/glycine betaine ABC transporter ATP-binding protein ProV [K02000; EC 7.6.2.9]
  C2U39_07855: maltose/maltodextrin ABC transporter substrate-binding protein MalE [K10108]
  C2U39_07860: maltose ABC transporter permease MalF [K10109]
  C2U39_07865: maltose ABC transporter permease MalG [K10110]
  C2U39_07870: ABC transporter [K10111; EC 7.5.2.-]
  C2U39_02070: sugar ABC transporter substrate-binding protein [K10117]
  C2U39_16935: sugar ABC transporter substrate-binding protein [K10117]
  C2U39_02165: phospholipid-binding protein MlaC [K07323]
  mlaD (C2U39_02170): outer membrane lipid asymmetry maintenance protein MlaD [K02067]
  C2U39_02175: ABC transporter permease [K02066]
  C2U39_02160: STAS domain-containing protein [K07122]
  C2U39_02180: phospholipid ABC transporter ATP-binding protein MlaF [K02065]
  C2U39_00085: BMP family ABC transporter substrate-binding protein [K07335]
  C2U39_00075: ABC transporter permease [K23535]
  C2U39_00070: ABC transporter permease [K23536]
  C2U39_00080: heme ABC transporter ATP-binding protein [K23537]
  C2U39_21430: sugar ABC transporter substrate-binding protein [K17315]
  C2U39_11175: ribose ABC transporter substrate-binding protein RbsB [K10439]
  C2U39_11170: ribose ABC transporter permease [K10440]
  C2U39_11165: ribose ABC transporter ATP-binding protein RbsA [K10441; EC 7.5.2.7]
  C2U39_11160: D-ribose pyranase [K06726; EC 5.4.99.62]
  C2U39_09995: sugar ABC transporter substrate-binding protein [K23508]
  C2U39_09980: sugar ABC transporter permease YjfF [K23509]
  C2U39_09985: ABC transporter permease [K23509]
  C2U39_09990: sugar ABC transporter ATP-binding protein [K10820; EC 7.5.2.9]
  C2U39_20560: galactose/glucose ABC transporter substrate-binding protein MglB [K10540]
  C2U39_20550: galactose/methyl galactoside ABC transporter permease MglC [K10541]
  C2U39_20555: galactose/methyl galactoside ABC transporter ATP-binding protein MglA [K10542; EC 7.5.2.11]
  C2U39_16235: phosphate-binding protein [K02040]
  C2U39_14105: phosphate ABC transporter permease [K02037]
  pstA (C2U39_14100): phosphate ABC transporter, permease protein PstA [K02038]
  C2U39_14095: phosphate ABC transporter ATP-binding protein [K02036; EC 7.3.2.1]
  C2U39_19305: arginine ABC transporter substrate-binding protein [K09997]
  artM (C2U39_19295): arginine transporter permease subunit ArtM [K09998]
  C2U39_19300: ABC transporter [K09999]
  C2U39_19310: arginine ABC transporter ATP-binding protein ArtP [K10000; EC 7.4.2.1]
  C2U39_16185: amino acid ABC transporter substrate-binding protein [K09969]
  C2U39_16180: amino acid ABC transporter permease [K09970]
  C2U39_16175: amino acid ABC transporter permease [K09971]
  C2U39_16170: amino acid ABC transporter ATP-binding protein [K09972; EC 7.4.2.1]
  C2U39_22225: amino acid ABC transporter substrate-binding protein [K16961]
  C2U39_22220: amino acid ABC transporter permease [K16962]
  C2U39_22215: amino acid ABC transporter ATP-binding protein [K16963]
  C2U39_07935: nickel transporter [K10022]
  C2U39_07955: ABC transporter substrate-binding protein [K10022]
  C2U39_07965: amino acid ABC transporter permease [K10023]
  C2U39_07960: ABC transporter [K10024]
  C2U39_07950: histidine/lysine/arginine/ornithine ABC transporter ATP-binding protein HisP [K10025; EC 7.4.2.1]
  C2U39_21590: branched-chain amino acid ABC transporter substrate-binding protein [K01999]
  C2U39_21595: high-affinity branched-chain amino acid ABC transporter permease LivH [K01997]
  livM (C2U39_21600): high-affinity branched-chain amino acid ABC transporter permease LivM [K01998]
  livG (C2U39_21605): ABC transporter ATP-binding protein [K01995]
  livF (C2U39_21610): ABC transporter ATP-binding protein [K01996]
  C2U39_05625: metal ABC transporter substrate-binding protein [K02073]
  C2U39_13205: hypothetical protein [K02073]
  metQ (C2U39_17900): MetQ/NlpA family lipoprotein [K02073]
  C2U39_05635: metal ABC transporter permease [K02072]
  C2U39_17895: ABC transporter permease [K02072]
  C2U39_05630: ABC transporter [K02071]
  metN (C2U39_17890): D-methionine ABC transporter, ATP-binding protein [K02071]
  C2U39_08295: oligopeptide ABC transporter substrate-binding protein OppA [K15580]
  C2U39_09765: oligopeptide ABC transporter substrate-binding protein OppA [K15580]
  C2U39_14290: peptide ABC transporter substrate-binding protein [K15580]
  C2U39_18720: oligopeptide ABC transporter substrate-binding protein OppA [K15580]
  C2U39_08300: oligopeptide ABC transporter permease OppB [K15581]
  C2U39_08305: oligopeptide ABC transporter permease OppC [K15582]
  oppD (C2U39_08310): oligopeptide ABC transporter ATP-binding protein OppD [K15583]
  C2U39_08315: oligopeptide ABC transporter ATP-binding protein OppF [K10823]
  C2U39_09570: peptide ABC transporter substrate-binding protein SapA [K19226]
  C2U39_09565: peptide ABC transporter permease [K19227]
  C2U39_09560: antimicrobial peptide ABC transporter permease SapC [K19228]
  C2U39_09555: ABC transporter ATP-binding protein [K19229]
  C2U39_09550: ABC transporter ATP-binding protein [K19230]
  C2U39_04815: ABC transporter substrate-binding protein [K13893]

Compounds on the reference map, across all species:
Orthophosphate; L-Glutamate; D-Glucose; Heme; Manganese; Glycine; Zinc cation; L-Alanine; L-Lysine; L-Aspartate; Glutathione; Sulfate; L-Arginine; L-Glutamine; L-Serine; Copper; L-Ornithine; L-Phenylalanine; Urea; Nitrite; Sucrose; sn-Glycerol 3-phosphate; D-Fructose; Oligopeptide; Dipeptide; Choline; Glycerol; Biotin; D-Ribose; L-Leucine; Putrescine; L-Histidine; myo-Inositol; N-Acetyl-D-glucosamine; L-Proline; L-Amino acid; D-Mannose; Cobalt ion; D-Xylose; L-Valine; Cellobiose; L-Threonine; Maltose; Adenosine; Lactose; Nitrate; Taurine; Riboflavin; L-Arabinose; HCO3-; Nickel; Inosine; Uridine; Spermidine; Thiosulfate; Deoxyguanosine; D-Galacturonate; Lipopolysaccharide; Thiamine; Xylitol; Guanosine; Mannitol; L-Isoleucine; 5-Aminolevulinate; Pectate; Cytidine; Carnitine; L-Cystine; Raffinose; Erythritol; Deoxyuridine; Deoxyadenosine; Betaine; D-Sorbitol; D-Methionine; Phospholipid; Deoxycytidine; Choline sulfate; Cyclomaltodextrin; alpha,alpha-Trehalose; Orthophosphoric monoester; Hydroxyproline; Inositol 1-phosphate; 4-Trimethylammoniobutanoate; 4-Amino-5-hydroxymethyl-2-methylpyrimidine; Sodium cation; Cyanate; D-Allose; Phthalate; Xylobiose; Bacitracin; Chitobiose; Nopaline; D-Rhamnose; Xanthosine; Lipoprotein; Maltotriose; Maltodextrin; Oleandomycin; Isomaltotriose; Digalacturonate; 2-Aminoethylphosphonate; Galactose oligosaccharide; Methyl beta-D-galactoside; (E)-4-(Trimethylammonio)but-2-enoate; Octopine; Ciprofloxacin; Melibiose; Deoxyinosine; Vitamin B12; Fe(III)hydroxamate; Fe(III)dicitrate; Fe-enterobactin; Molybdate; Norfloxacin; Capsular polysaccharide; Lipo-oligosaccharide; Teichoic acid; Hemine; Sparfloxacin; Moxifloxacin; Polymyxin B; Colistin sulfate; Fe2+; Fe3+; Alkanesulfonate; Coelichelin; AI-2; Mannopine; Nickel(2+); N-Formyl-4-amino-5-aminomethyl-2-methylpyrimidine; alpha-1,5-L-Arabinobiose; alpha-1,5-L-Arabinotriose; alpha-1,5-L-Arabinotetraose; Aldotetraouronic acid; Tungstate; D-Galactofuranose; S-Methyl-L-cysteine; Maltotetraose
